One subsystem of Lactobacillus sp. HMSC078F07 (Tjmoutinho/Lactobacillus), a genome-scale metabolic model of Lactobacillus sp. HMSC078F07: 11 reactions and 7 genes.
The model file names no subsystems; reactions are grouped by the subsystem or pathway that their identifiers have in BiGG, VMH, KEGG or MetaCyc, so a group may be only a fragment of its pathway.

- NADP + 5-Methyltetrahydrofolate <=> NADPH + H+ + 5-10-Methylenetetrahydrofolate in the cytosol. 5-methyltetrahydrofolate:NADP+ oxidoreductase (EC 1.5.1.20), encoded by 1715181_._3_._peg_._1582.
- NADP + 5-10-Methylenetetrahydrofolate <=> NADPH + 5-10-Methenyltetrahydrofolate in the cytosol. 5,10-methylenetetrahydrofolate:NADP+ oxidoreductase (EC 1.5.1.5), encoded by 1715181_._3_._peg_._2078 and 1715181_._3_._peg_._2078.
- H2O + 5-10-Methenyltetrahydrofolate <=> H+ + 10-Formyltetrahydrofolate in the cytosol. 5,10-Methenyltetrahydrofolate 5-hydrolase(decyclizing) (EC 3.5.4.9), encoded by 1715181_._3_._peg_._1906 or (1715181_._3_._peg_._2078 and 1715181_._3_._peg_._2078).
- ATP + Formate + Tetrahydrofolate <=> ADP + Phosphate + 10-Formyltetrahydrofolate in the cytosol. Formate:tetrahydrofolate ligase (ADP-forming) (EC 6.3.4.3), encoded by 1715181_._3_._peg_._1906.
- 2 H+ + Tetrahydrofolate + N-Formyl-GAR <=> H2O + 5-10-Methenyltetrahydrofolate + GAR in the cytosol. rxn03005 (EC 2.1.2.2), encoded by 1715181_._3_._peg_._1077.
- H2O + 5-10-Methenyltetrahydrofolate <=> H+ + 5-Formyltetrahydrofolate in the cytosol. S-Aminomethyldihydrolipoylprotein:(6S)-tetrahydrofolate aminomethyltransferase (ammonia-forming) (EC 2.1.2.10), encoded by 1715181_._3_._peg_._1077.
- L-Glutamate + 5-Formyltetrahydrofolate <=> H+ + Tetrahydrofolate + N-Formyl-L-glutamate in the cytosol. 5-Formyltetrahydrofolate:L-glutamate N-formiminotransferase (EC 2.1.2.5), encoded by 1715181_._3_._peg_._2065.
- NADP + Tetrahydrofolate <=> NADPH + H+ + Dihydrofolate in the cytosol. 5,6,7,8-Tetrahydrofolate:NADP+ oxidoreductase (EC 1.5.1.3), encoded by 1715181_._3_._peg_._2275.
- NADP + Dihydrofolate <=> NADPH + H+ + Folate in the cytosol. Dihydrofolate:NADP+ oxidoreductase (EC 1.5.1.3), encoded by 1715181_._3_._peg_._2275.
- ATP + 5-Formyltetrahydrofolate => ADP + Phosphate + 5-10-Methenyltetrahydrofolate in the cytosol. 5-Formyltetrahydrofolate cyclo-ligase (ADP-forming) (EC 6.3.3.2), encoded by 1715181_._3_._peg_._2765.
- NAD + 5-Methyltetrahydrofolate <=> NADH + H+ + 5-10-Methylenetetrahydrofolate in the cytosol. 5-methyltetrahydrofolate:NAD+ oxidoreductase (EC 1.5.1.20), encoded by 1715181_._3_._peg_._1582.

Subsystem: One carbon pool by folate